One subsystem of Path2Models BMID000000140609, a genome-scale metabolic model of Corynebacterium kroppenstedtii (strain DSM 44385 / CCUG 35717): 7 reactions and 18 genes.
The model assigns no subsystems; reactions are grouped by the KEGG pathway of their KEGG reaction, so a group may be only a fragment of its pathway. Arrows are two-way because the pipeline did not curate directions.

- H2O + L-glutamine zwitterion <-> NH4(+) + L-glutamate in the intracellular. L-Glutamine amidohydrolase (EC 1.4.1.13, 1.4.7.1, 3.5.1.2, 3.5.1.38, 4.3.3.6, 6.3.5.4, 6.3.5.5), encoded by CKROP_RS07790 [ckrop_1575] or glnA [ckrop_0689] or glnA [ckrop_0695] or MetaCyc_GI7D_1024_MONOMER or MetaCyc_GI7D_51_MONOMER or MetaCyc_GI7D_52_MONOMER or MetaCyc_GI7D_980_MONOMER or MetaCyc_GI7D_981_MONOMER or MetaCyc_GI7D_1560_MONOMER.
- H2O + NADP(+) + L-glutamate <-> H(+) + NH4(+) + 2-oxoglutarate + NADPH in the intracellular. L-Glutamate:NADP+ oxidoreductase (deaminating) (EC 1.4.1.13, 1.4.1.2, 1.4.1.3, 1.4.1.4), encoded by gdhA [ckrop_0600] or gltB [ckrop_0050] or CKROP_RS00260 [ckrop_0051] or MetaCyc_GI7D_51_MONOMER or MetaCyc_GI7D_52_MONOMER or MetaCyc_GI7D_593_MONOMER.
- H2O + NAD(+) + L-glutamate <-> H(+) + NADH(2-) + NH4(+) + 2-oxoglutarate in the intracellular. L-glutamate:NAD+ oxidoreductase (deaminating) (EC 1.4.1.2, 1.4.1.3, 1.4.1.4), encoded by gdhA [ckrop_0600] or gltB [ckrop_0050] or CKROP_RS00260 [ckrop_0051].
- NH4(+) + D-glutamate <-> D-glutamine + H2O in the intracellular. D-Glutamine amidohydrolase (EC 3.5.1.2, 3.5.1.35, 3.5.1.38), encoded by CKROP_RS07790 [ckrop_1575].
- L-glutamate <-> D-glutamate in the intracellular. glutamate racemase (EC 5.1.1.3), encoded by murI [ckrop_1402] or MetaCyc_GI7D_1395_MONOMER.
- H(+) + ADP + phosphate + UDP-N-acetylmuramoyl-L-alanyl-D-glutamate(4-) <-> UDP-N-acetylmuramoyl-L-alaninate(3-) + ATP + D-glutamate in the intracellular. UDP-N-acetylmuramoyl-L-alanine:D-glutamate ligase(ADP-forming) (EC 6.3.2.9), encoded by murD [ckrop_0745] or MetaCyc_GI7D_734_MONOMER.
- H(+) + UDP-N-acetylmuramoyl-L-alaninate(3-) + ADP + phosphate <-> ATP + L-alanine zwitterion + UDP-N-acetyl-alpha-D-muramate in the intracellular. UDP-N-acetylmuramate:L-alanine ligase (ADP-forming) (EC 6.3.2.8), encoded by murC [ckrop_0748] or MetaCyc_GI7D_737_MONOMER.

Genes: gdhA, gltB, CKROP_RS00260, MetaCyc_GI7D_51_MONOMER, MetaCyc_GI7D_52_MONOMER, MetaCyc_GI7D_593_MONOMER, CKROP_RS07790, glnA, MetaCyc_GI7D_1024_MONOMER, MetaCyc_GI7D_980_MONOMER, MetaCyc_GI7D_981_MONOMER, MetaCyc_GI7D_1560_MONOMER, murC, MetaCyc_GI7D_737_MONOMER, murD, MetaCyc_GI7D_734_MONOMER, murI, MetaCyc_GI7D_1395_MONOMER

Subsystem: D-Glutamine and D-glutamate metabolism